One subsystem of Hyphomicrobium-nitrativorans (paromita98/RECONSTRUCTION-OF-GENOME-SCALE-METABOLIC-MODEL), a genome-scale metabolic model of Hyphomicrobium nitrativorans: 6 reactions and 6 genes.

1. L-Tryptophan:2-oxoglutarate aminotransferase, EC 2.6.1.1, 2.6.1.57, 2.6.1.27
   2-Oxoglutarate + L-Tryptophan <=> L-Glutamate + Indolepyruvate  (cytosol)
   Genes: NC_022997_1_1912872_1914077

2. L-Phenylalanine:2-oxoglutarate aminotransferase, EC 2.6.1.1, 2.6.1.57, 2.6.1.27
   2-Oxoglutarate + L-Phenylalanine <=> L-Glutamate + Phenylpyruvate  (cytosol)
   Genes: NC_022997_1_1834355_1835497 or NC_022997_1_1912872_1914077

3. 5-Hydroxy-L-tryptophan:2-oxoglutarate aminotransferase, EC 2.6.1.1, 2.6.1.57, 2.6.1.27
   2-Oxoglutarate + 5-Hydroxy-L-tryptophan <=> L-Glutamate + 5-Hydroxyindolepyruvate  (cytosol)
   Genes: NC_022997_1_1912872_1914077

4. phenylpyruvate carboxy-lyase (phenylacetaldehyde-forming), EC 4.1.1.43
   H+ + Phenylpyruvate => CO2 + alpha-Tolualdehyde  (cytosol)

5. Phenylacetaldehyde:NAD+ oxidoreductase, EC 1.2.1.5
   H2O + NAD + alpha-Tolualdehyde <=> H+ + NADH + PACT  (cytosol)
   Genes: NC_022997_1_1481145_1479727 or NC_022997_1_2173845_2172439 or NC_022997_1_2432371_2430950 or NC_022997_1_2652127_2653641

6. 3-(indol-3-yl)pyruvate carboxy-lyase [(2-indol-3-yl)acetaldehyde-forming], EC 4.1.1.43
   H+ + Indolepyruvate => CO2 + Indoleacetaldehyde  (cytosol)

Subsystem: L-phenylalanine degradation II (anaerobic)